AGORA2 Streptococcus agalactiae BSU260: Tryptophan metabolism
Organism: Streptococcus agalactiae BSU260
6 reactions and 6 genes.

1. 5-Hydroxy-L-Tryptophan Decarboxy-Lyase (5HLTDL), EC 4.1.1.28
   5-hydroxy-L-tryptophan + H+ → CO2 + Serotonin  (cytosol)
   Genes: SAG0100_RS114800 or WP_000019267.1
   MetaNetX MNXR95078

2. 5-Hydroxykynurenamine Decarboxy-Lyase (5HXKYNDCL), EC 4.1.1.28
   5-hydroxykynurenine + H+ → 5-Hydroxykynurenamine + CO2  (cytosol)
   Genes: SAG0100_RS114800 or WP_000019267.1
   MetaNetX MNXR279

3. Acetyl Coenzyme A C-Acetyltransferase (ACACT1r), EC 2.3.1.9
   2 Acetyl-CoA ⇌ Acetoacetyl-CoA + CoA  (cytosol)
   Genes: SAG0100_RS118475 or (SAG0100_RS118475 or WP_000796102.1)
   Rhea 21039; KEGG R00238; MetaNetX MNXR95194

4. 5-(2-Formylethyl)-4,6-dihydroxypicolinate: NADP+ Oxidoreductase (FEDHPNTOR)
   5-(beta-Formylethyl)-4,6-dihydroxypicolinate + H2O + NADP+ ⇌ 5-(beta-Carboxyethyl)-4,6-dihydroxypicolinate + 2 H+ + NADPH  (cytosol)
   Genes: WP_000542446.1 or SAG0100_RS113550

5. 5-(2-Formylethyl)-4,6-dihydroxypicolinate: NAD+ Oxidoreductase (FEDHPOR)
   5-(beta-Formylethyl)-4,6-dihydroxypicolinate + H2O + NAD+ ⇌ 5-(beta-Carboxyethyl)-4,6-dihydroxypicolinate + 2 H+ + NADH  (cytosol)
   Genes: WP_000542446.1 or SAG0100_RS113550

6. L-Tryptophan Decarboxy-Lyase (LTDCL), EC 4.1.1.28
   H+ + L-tryptophan → CO2 + Tryptamine  (cytosol)
   Genes: WP_000019267.1 or SAG0100_RS114800
   Rhea 30342; KEGG R00685; MetaNetX MNXR101250

Genes: SAG0100_RS114800, WP_000019267.1, SAG0100_RS118475, WP_000796102.1, WP_000542446.1, SAG0100_RS113550